Glucosinolate biosynthesis in Zymomonas mobilis subsp. mobilis ATCC 29191
Subsystem of Path2Models BMID000000142373, a genome-scale metabolic model of Zymomonas mobilis subsp. mobilis ATCC 29191. It holds 3 reactions and 2 genes.
The model assigns no subsystems; reactions are grouped by the KEGG pathway of their KEGG reaction, so a group may be only a fragment of its pathway. Arrows are two-way because the pipeline did not curate directions.

- 3-methyl-2-oxobutanoate + L-glutamate ⇌ L-valine zwitterion + 2-oxoglutarate in the intracellular. L-Valine:2-oxoglutarate aminotransferase (EC 2.6.1.42, 2.6.1.6), encoded by ZZ6_0388 or ZZ6_1088. KEGG R01214.
- 2-oxoglutarate + L-isoleucine zwitterion ⇌ (S)-3-methyl-2-oxovalerate + L-glutamate in the intracellular. L-Isoleucine:2-oxoglutarate aminotransferase (EC 2.6.1.42, 2.6.1.67), encoded by ZZ6_0388 or ZZ6_1088. KEGG R02199.
- 4-methyl-2-oxopentanoate + L-glutamate ⇌ L-leucine zwitterion + 2-oxoglutarate in the intracellular. L-Leucine:2-oxoglutarate aminotransferase (EC 2.6.1.42, 2.6.1.6, 2.6.1.67), encoded by ZZ6_0388 or ZZ6_1088. KEGG R01090.

Genes: ZZ6_0388, ZZ6_1088